# Cardiolipin Biosynthesis CL(16:0/18:0/i-20:0/21:0) (SMP0636998)

Organism: Rattus norvegicus
Category: Metabolite Pathway / Metabolic
Propagated by homology from SMP0206124

## Summary
Cardiolipin (CL) is an important component of the inner mitochondrial membrane where it constitutes about 20% of the total lipid composition. It is essential for the optimal function of numerous enzymes that are involved in mitochondrial energy metabolism (Wikipedia). Cardiolipin biosynthesis occurs mainly in the mitochondria, but there also exists an alternative synthesis route for CDP-diacylglycerol that takes place in the endoplasmic reticulum. This second route may supplement this pathway. All membrane-localized enzymes are coloured dark green in the image. First, dihydroxyacetone phosphate (or glycerone phosphate) from glycolysis is used by the cytosolic enzyme glycerol-3-phosphate dehydrogenase [NAD(+)] to synthesize sn-glycerol 3-phosphate. Second, the mitochondrial outer membrane enzyme glycerol-3-phosphate acyltransferase esterifies an acyl-group to the sn-1 position of sn-glycerol 3-phosphate to form 1-acyl-sn-glycerol 3-phosphate (lysophosphatidic acid or LPA). Third, the enzyme 1-acyl-sn-glycerol-3-phosphate acyltransferase converts LPA into phosphatidic acid (PA or 1,2-diacyl-sn-glycerol 3-phosphate) by esterifying an acyl-group to the sn-2 position of the glycerol backbone. PA is then transferred to the inner mitochondrial membrane to continue cardiolipin synthesis. Fourth, magnesium-dependent phosphatidate cytidylyltransferase catalyzes the conversion of PA into CDP-diacylglycerol. Fifth, CDP-diacylglycerol--glycerol-3-phosphate 3-phosphatidyltransferase synthesizes phosphatidylglycerophosphate (PGP). Sixth, phosphatidylglycerophosphatase and protein-tyrosine phosphatase dephosphorylates PGP to form phosphatidylglycerol (PG). Last, cardiolipin synthase catalyzes the synthesis of cardiolipin by transferring a phosphatidyl group from a second CDP-diacylglycerol to PG. It requires a divalent metal cation cofactor.

## References
PMID 15057822, PMID 22673903, PMID 15489334, PMID 15632090